Lactobacillus rhamnosus strain Lr053 (Tjmoutinho/Lactobacillus): Naphthalene degradation
Organism: Lacticaseibacillus rhamnosus
7 reactions and 4 genes.
The model file names no subsystems; reactions are grouped by the subsystem or pathway that their identifiers have in BiGG, VMH, KEGG or MetaCyc, so a group may be only a fragment of its pathway.

1. rxn04723, EC 1.2.1.-
   H2O + NAD + 3-Methylsalicylaldehyde <-> NADH + 2 H+ + 3-Methylsalicylate  (cytosol)
   Genes: 47715__SBML_DOT`SBML_DOT__peg_._424

2. (2-naphthyl)methanol:NAD+ oxidoreductase, EC 1.1.1.1
   NAD + (2-Naphthyl)methanol <-> NADH + H+ + 2-Naphthaldehyde  (cytosol)
   Genes: 47715__SBML_DOT`SBML_DOT__peg_._1642 or 47715__SBML_DOT`SBML_DOT__peg_._2443 or 47715__SBML_DOT`SBML_DOT__peg_._609

3. rxn04737, EC 1.2.1.-
   H2O + NAD + 2-Naphthaldehyde <-> NADH + 2 H+ + 2-Naphthoic acid  (cytosol)
   Genes: 47715__SBML_DOT`SBML_DOT__peg_._424

4. salicylaldehyde:NAD+ oxidoreductase, EC 1.2.1.-, 1.2.1.65
   H2O + NAD + Salicylaldehyde <-> NADH + 2 H+ + SALC  (cytosol)
   Genes: 47715__SBML_DOT`SBML_DOT__peg_._424

5. 1-hydroxymethylnaphthalene:NAD+ oxidoreductase, EC 1.1.1.1
   NAD + 1-Naphthalenemethanol <-> NADH + H+ + 1-Naphthaldehyde  (cytosol)
   Genes: 47715__SBML_DOT`SBML_DOT__peg_._1642 or 47715__SBML_DOT`SBML_DOT__peg_._2443 or 47715__SBML_DOT`SBML_DOT__peg_._609

6. rxn04727, EC 1.2.1.-
   H2O + NAD + 1-Naphthaldehyde <-> NADH + 2 H+ + 1-Naphthoic acid  (cytosol)
   Genes: 47715__SBML_DOT`SBML_DOT__peg_._424

7. rxn04744, EC 1.2.1.-
   H2O + NAD + 4-Hydroxymethylsalicylaldehyde <-> NADH + 2 H+ + 4-Hydroxymethylsalicylate  (cytosol)
   Genes: 47715__SBML_DOT`SBML_DOT__peg_._424